PEPTIDOGLYCANSYN-PWY2 in Isoalcanivorax pacificus
Subsystem of Alcanivorax-pacificus (paromita98/RECONSTRUCTION-OF-GENOME-SCALE-METABOLIC-MODEL), a genome-scale metabolic model of Isoalcanivorax pacificus. It holds 14 reactions and 8 genes.

- L-Glutamate <=> D-Glutamate in the cytosol. glutamate racemase (EC 5.1.1.3), no gene assigned.
- ATP + D-Glutamate + UDP-N-acetylmuramoyl-L-alanine => Phosphate + H+ + ADP + UDP-N-acetylmuramoyl-L-alanyl-D-glutamate in the cytosol. UDP-N-acetylmuramoyl-L-alanine:D-glutamate ligase(ADP-forming) (EC 6.3.2.9), encoded by NZ_CP004387_1_1021423_1022697.
- ATP + meso-2,6-Diaminopimelate + UDP-N-acetylmuramoyl-L-alanyl-D-glutamate => Phosphate + H+ + ADP + UDP-N-acetylmuramoyl-L-alanyl-D-gamma-glutamyl-meso-2-6-diaminopimelate in the cytosol. UDP-N-acetylmuramoyl-L-alanyl-D-glutamate:(L)-meso-2,6-diaminoheptanedioate gamma-ligase (ADP-forming) (EC 6.3.2.13), encoded by NZ_CP004387_1_1017531_1018889.
- ATP + Ala-Ala + UDP-N-acetylmuramoyl-L-alanyl-D-gamma-glutamyl-meso-2-6-diaminopimelate => Phosphate + H+ + ADP + UDP-N-acetylmuramoyl-L-alanyl-D-glutamyl-6-carboxy-L-lysyl-D-alanyl- D-alanine in the cytosol. UDP-N-acetylmuramoyl-L-alanyl-D-glutamyl-meso-2,6-diaminoheptanedioate:D-alanyl-D-alanine ligase(ADP-forming) (EC 6.3.2.10), no gene assigned.
- UDP-N-acetylmuramoyl-L-alanyl-D-glutamyl-6-carboxy-L-lysyl-D-alanyl- D-alanine + Undecaprenylphosphate <=> UMP + Undecaprenyl-diphospho-N-acetylmuramoyl-L-alanyl-D-glutamyl-meso-2-6-diaminopimeloyl-D-alanyl-D-alanine in the cytosol. UDP-N-acetylmuramoyl-L-alanyl-gamma-D-glutamyl-meso-2,6-diaminopimeloyl-D-alanyl-D-alanine:undecaprenyl-phosphate phospho-N-acetylmuramoyl-pentapeptide-transferase (EC 2.7.8.13), encoded by NZ_CP004387_1_1020286_1021365.
- Undecaprenylphosphate + UDPMurAc(oyl-L-Ala-D-gamma-Glu-L-Lys-D-Ala-D-Ala) <=> UMP + MurAc(oyl-L-Ala-D-gamma-Glu-L-Lys-D-Ala-D-Ala)-diphospho- undecaprenol in the cytosol. UDPMurAc(oyl-L-Ala-D-gamma-Glu-L-Lys-D-Ala-D-Ala):undecaprenyl-phosphate phospho-N-acetylmuramoyl-pentapeptide-transferase (EC 2.7.8.13), encoded by NZ_CP004387_1_1020286_1021365.
- UDP-N-acetylglucosamine + MurAc(oyl-L-Ala-D-gamma-Glu-L-Lys-D-Ala-D-Ala)-diphospho- undecaprenol <=> UDP + Undecaprenyl-diphospho-N-acetylmuramoyl-(N-acetylglucosamine)-L-alanyl-gamma-D-glutamyl-L-lysyl-D-alanyl-D-alanine in the cytosol. UDP-N-acetyl-D-glucosamine:N-acetyl-alpha-D-muramyl(oyl-L-Ala-gamma-D-Glu-L-Lys-D-Ala-D-Ala)-diphosphoundecaprenol 4-beta-N-acetylglucosaminlytransferase (EC 2.4.1.227), encoded by NZ_CP004387_1_1023889_1024941.
- UDP-N-acetylglucosamine + Undecaprenyl-diphospho-N-acetylmuramoyl-L-alanyl-D-glutamyl-meso-2-6-diaminopimeloyl-D-alanyl-D-alanine <=> UDP + Undecaprenyl-diphospho-N-acetylmuramoyl--N-acetylglucosamine-L-ala-D-glu-meso-2-6-diaminopimeloyl-D-ala-D-ala in the cytosol. UDP-N-acetyl-D-glucosamine:undecaprenyl-diphospho-N-acetylmuramoyl-L-alanyl-gamma-D-glutamyl-meso-2,6-diaminopimeloyl-D-alanyl-D-alanine 4-beta-N-acetylglucosaminlytransferase (EC 2.4.1.227), encoded by NZ_CP004387_1_1023889_1024941.
- Phosphoenolpyruvate + UDP-N-acetylglucosamine => Phosphate + UDP-N-acetylglucosamine enolpyruvate in the cytosol. Phosphoenolpyruvate:UDP-N-acetyl-D-glucosamine 1-carboxyvinyl-transferase (EC 2.5.1.7), encoded by NZ_CP004387_1_974453_975712.
- H+ + NADH + UDP-N-acetylglucosamine enolpyruvate => NAD + UDP-MurNAc in the cytosol. UDP-N-acetylmuramate:NADP+ oxidoreductase (EC 1.3.1.98, 1.1.1.158), encoded by NZ_CP004387_1_2214777_2213773.
- ATP + L-Alanine + UDP-MurNAc => Phosphate + H+ + ADP + UDP-N-acetylmuramoyl-L-alanine in the cytosol. UDP-N-acetylmuramate:L-alanine ligase (ADP-forming) (EC 6.3.2.8), encoded by NZ_CP004387_1_1024982_1026373.
- H+ + NADPH + UDP-N-acetylglucosamine enolpyruvate => NADP + UDP-MurNAc in the cytosol. UDP-N-acetylmuramate:NADP+ oxidoreductase (EC 1.3.1.98, 1.1.1.158), encoded by NZ_CP004387_1_2214777_2213773.
- ATP + 2 D-Alanine => Phosphate + H+ + ADP + Ala-Ala in the cytosol. D-AlanineD-Alanine ligase (ADP-forming) (EC 6.3.2.4), encoded by NZ_CP004387_1_1026426_1027301.
- ATP + Ala-Ala + UDP-N-acetylmuramoyl-L-alanyl-D-glutamyl-L-lysine => Phosphate + H+ + ADP + UDP-N-acetylmuramoyl-L-alanyl-D-glutamyl-L-lysyl-D-alanyl-D-alanine in the cytosol. UDP-N-acetylmuramoyl-L-alanyl-D-glutamyl-L-lysine:alanyl-D-alanine ligase (ADP-forming) (EC 6.3.2.10), no gene assigned.